AGORA2 Streptococcus agalactiae CCUG 44140: Folate metabolism
Organism: Streptococcus agalactiae CCUG 44140
29 reactions and 28 genes.

reaction | equation | compartment | EC | gene rule | PMID
ADCS: 4-amino-4-deoxychorismate synthase | chorismate + L-glutamine → 4-amino-4-deoxychorismate + L-glutamate | cytosol | 2.6.1.85 | 1105265.3.389_21.peg or 1105265.3.708_22.peg | -
ADCL: 4-aminobenzoate synthase | 4-amino-4-deoxychorismate → 4-Aminobenzoate + H+ + Pyruvate | cytosol | 4.1.3.38 | 1105265.3.708_22.peg | -
DHPS: dihydropteroate synthase | 2-Amino-4-hydroxy-6-hydroxymethyl-7,8-dihydropteridine + 4-Aminobenzoate → Dihydropteroate + H2O | cytosol | 2.5.1.15 | (SAG0073_RS120105 or folP) or WP_000772013.1 | -
DHFS: dihydrofolate synthase | ATP + Dihydropteroate + L-glutamate → ADP + 7,8-Dihydrofolate + H+ + phosphate | cytosol | 6.3.2.12 | 1105265.3.93_11_19.peg | -
DHFOR2: dihydrofolate reductase | 7,8-Dihydrofolate + NADP+ ⇌ Folate + NADPH | cytosol | 1.5.1.3 | QOR44_RS06445 or SAG0073_RS118135 or WP_000358401.1 | -
DHFR: Dihydrofolate Reductase | 7,8-Dihydrofolate + H+ + NADPH ⇌ NADP+ + 5,6,7,8-Tetrahydrofolate | cytosol | 1.5.1.3 | 1105265.3.504_12.peg | -
5MTHFGLUNFT: 5-Formyltetrahydrofolate:L-glutamate N-formiminotransferase | 5-formyltetrahydrofolate(2-) + L-glutamate ⇌ H+ + N-Formyl-L-glutamate + 5,6,7,8-Tetrahydrofolate | cytosol | - | fmt or SAG0073_RS111525 | -
FPGS_tm: TetrahydrofolateL-glutamate gamma-ligase (ADP-forming) | ATP + L-glutamate + 5,6,7,8-Tetrahydrofolate → ADP + H+ + phosphate + Tetrahydrofolyl-[Glu](2) | cytosol | 6.3.2.17 | 1105265.3.93_11_19.peg | -
FTHFL: Formate-Tetrahydrofolate Ligase | ATP + Formate + 5,6,7,8-Tetrahydrofolate → 10-Formyltetrahydrofolate + ADP + phosphate | cytosol | 6.3.2.17 | SAG0073_RS114620 or WP_017646002.1 | -
FPGS7: Folylpolyglutamate Synthetase (10Fthf) | 10-Formyltetrahydrofolate + ATP + 4 L-glutamate → 10-formyltetrahydrofolate-[Glu](5) + ADP + 3 H2O + H+ + phosphate | cytosol | 6.3.2.17 | SAG0073_RS120115 and (WP_000222113.1 or SAG0073_RS120115) | -
MTHFC: Methenyltetrahydrofolate Cyclohydrolase | H2O + 5,10-Methenyltetrahydrofolate ⇌ 10-Formyltetrahydrofolate + H+ | cytosol | 3.5.4.9 | (SAG0073_RS114620 or WP_017646002.1) or (SAG0073_RS118535 and SAG0073_RS118535) | -
GLUFORT: Glutamate formiminotransferase (EC 2.1.2.5) @ Glutamate formyltransferase | 5-Formiminotetrahydrofolate + L-glutamate ⇌ N-Formimidoyl-L-glutamate + H+ + 5,6,7,8-Tetrahydrofolate | cytosol | 2.1.2.5 | fmt or SAG0073_RS111525 | -
GLYCL: Glycine Cleavage System | Glycine + NAD+ + 5,6,7,8-Tetrahydrofolate → CO2 + 5,10-Methylenetetrahydrofolate + NADH + Ammonium | cytosol | 2.1.2.10 | SAG0073_RS115065 or WP_000685109.1 | -
METFR: methylenetetrahydrofolate reductase NADPH2 | 5-Methyltetrahydrofolate + NADP+ ⇌ 2 H+ + 5,10-Methylenetetrahydrofolate + NADPH | cytosol | 1.5.1.20 | SAG0073_RS111050 | -
MTHFD: Methylenetetrahydrofolate Dehydrogenase (NADP) | 5,10-Methylenetetrahydrofolate + NADP+ ⇌ 5,10-Methenyltetrahydrofolate + NADPH | cytosol | 1.5.1.5 | SAG0073_RS118535 and SAG0073_RS118535 | -
FOMETR: aminomethyltransferase | 5-formyltetrahydrofolate(2-) + H+ ⇌ H2O + 5,10-Methenyltetrahydrofolate | cytosol | - | SAG0073_RS115065 or WP_000685109.1 | -
THFHL: rxn03005 | N2-Formyl-N1-(5-phospho-D-ribosyl)glycinamide + 2 H+ + 5,6,7,8-Tetrahydrofolate ⇌ N1-(5-Phospho-D-ribosyl)glycinamide + H2O + 5,10-Methenyltetrahydrofolate | cytosol | - | SAG0073_RS115065 or WP_000685109.1 | -
FOLD3: dihydropteroate synthase | 2-Amino-4-hydroxy-6-hydroxymethyl-7,8-dihydropteridine diphosphate + 4-Aminobenzoate → Dihydropteroate + Diphosphate | cytosol | 2.5.1.15 | 1105265.3.95.peg | -
AKP1: alkaline phosphatase (Dihydroneopterin) | 7,8-dihydroneopterin 3-triphosphate(4-) + 3 H2O → Dihydroneopterin + 2 H+ + 3 phosphate | cytosol | 3.1.3.1 | QOR44_RS06790 | -
DHNPA: dihydroneopterin aldolase | Dihydroneopterin → 2-Amino-4-hydroxy-6-hydroxymethyl-7,8-dihydropteridine + glycolaldehyde | cytosol | 4.1.2.25 | 1105265.3.96_7.peg | -
HPPK: 2-amino-4-hydroxy-6-hydroxymethyldihydropteridine diphosphokinase | 2-Amino-4-hydroxy-6-hydroxymethyl-7,8-dihydropteridine + ATP → 2-Amino-4-hydroxy-6-hydroxymethyl-7,8-dihydropteridine diphosphate + AMP + H+ | cytosol | 2.7.6.3 | 1105265.3.97.peg | -
DAPMDH: Meso-diaminopimelate D-dehydrogenase | meso-2,6-Diaminoheptanedioate + H2O + NADP+ ⇌ H+ + L-2-Amino-6-oxopimelate + NADPH + Ammonium | cytosol | 1.4.1.16 | WP_000200448.1 | -
DNTPPA: Dihydroneopterin triphosphate pyrophosphatase | 7,8-dihydroneopterin 3-triphosphate(4-) + H2O → Dihydroneopterin monophosphate + H+ + Diphosphate | cytosol | 3.6.1.- | - | -
DNMPPA: Dihydroneopterin monophosphate dephosphorylase | Dihydroneopterin monophosphate + H2O → Dihydroneopterin + phosphate | cytosol | 3.6.1.- | - | -
FTHFCL: 5-Formethyltetrahydrofolate Cyclo-Ligase | 5-formyltetrahydrofolate(2-) + ATP → ADP + 5,10-Methenyltetrahydrofolate + phosphate | cytosol | 6.3.3.2 | SAG0073_RS119465 or QOR44_RS02240 | -
r0120: GTP 7, 8-8, 9-Dihydrolase | GTP + H2O → Formamidopyrimidine nucleoside triphosphate | cytosol | 3.5.4.16 | SAG0073_RS120110 | -
r0775: Formamidopyrimidine Nucleoside Triphosphate 7, 8-8, 9-Dihydrolase | Formamidopyrimidine nucleoside triphosphate + H2O → 2,5-Diaminopyrimidine nucleoside triphosphate + Formate + H+ | cytosol | 3.5.4.16 | SAG0073_RS120110 | -
r0777: GTP 7, 8-8, 9-Dihydrolase | 2,5-Diaminopyrimidine nucleoside triphosphate → 2,5-Diamino-6-(5-triphosphoryl-3,4-trihydroxy-2-oxopentyl)- amino-4-oxopyrimidine | cytosol | 3.5.4.16 | SAG0073_RS120110 | -
r0708: 2-Amino-4-Hydroxy-6- (Erythro-1, 2, 3-Trihydroxypropyl) Dihydropteridine Triphosphate 7, 8-8, 9-Dihydrolase | 7,8-dihydroneopterin 3-triphosphate(4-) + H2O → 2,5-Diamino-6-(5-triphosphoryl-3,4-trihydroxy-2-oxopentyl)- amino-4-oxopyrimidine | cytosol | 3.5.4.16 | SAG0073_RS120110 | -